beta-Lactam resistance - Staphylococcus aureus subsp. aureus ST228/18412 (MRSA)
KEGG pathway sauv01501
Organism: Staphylococcus aureus subsp. aureus ST228/18412 (MRSA) (Prokaryotes > Bacteria > Bacilli > Staphylococcus)
The steps and any description are KEGG's general ones. This genome's genes are matched to them by orthology.
Class: Human Diseases > Drug resistance: antimicrobial

Interactions and regulation (reference wiring, genes placed by orthology):
  Key: -> activation, -| inhibition, => induced expression, =| repressed expression, --- binding, -+- dissociation, ..> indirect effect, -/- lost interaction, ... state change.
  SAI7S6_20030 [blaZ] -| beta-Lactam antibiotics
  beta-Lactam antibiotics -| pbpA; pbp2; pbp3; SAI7S6_1004970 [abcA]
  beta-Lactam antibiotics -> oppB group (oppB, oppD, oppF, SAI7S6_1006960 [oppA], SAI7S6_1006930 [oppC]) (indirect effect)
  beta-Lactam antibiotics -> blaR1-2; mecR1

Genes:
  SAI7S6_1006960: Similar to peptide binding protein OppA [K15580]
  oppB (SAI7S6_1006920): Oligopeptide transport system permease protein [K15581]
  SAI7S6_1006930: Oligopeptide transport system permease protein OppC [K15582]
  oppD (SAI7S6_1006940): Oligopeptide transport system ATP-binding protein OppD homologue [K15583]
  oppF (SAI7S6_1006950): Oligopeptide transport system ATP-binding protein OppF homologue [K10823]
  blaR1-2 (SAI7S6_20040): Regulatory protein blaR1 [K02172]
  SAI7S6_20030: Beta-lactamase [K18766; EC 3.5.2.6]
  mecR1 (SAI7S6_1000280): Methicillin-resistance MecR1 regulatory protein [K02547]
  mecA (SAI7S6_1000270): Penicillin binding protein 2 prime [K02545; EC 3.4.16.4]
  SAI7S6_1004970: ATP-binding cassette transporter A [K18104; EC 7.6.2.2]
  pbpA (SAI7S6_1008380): Penicillin-binding protein 1 [K12552; EC 3.4.-.-]
  pbp3 (SAI7S6_1011270): Penicillin-binding protein 3 [K12553; EC 3.4.-.-]
  pbp2 (SAI7S6_1010480): Penicillin-binding protein 2 [K05366; EC 2.4.99.28, 3.4.16.4]
